One subsystem of AGORA2 Enterococcus faecalis E99, a genome-scale metabolic model of Enterococcus faecalis E99, version 2.01: 22 reactions and 15 genes.

1. 4-amino-4-deoxychorismate synthase, EC 2.6.1.85
   chorismate + L-glutamine -> 4-amino-4-deoxychorismate + L-glutamate  (cytosol)

2. 4-aminobenzoate synthase, EC 4.1.3.38
   4-amino-4-deoxychorismate -> 4-Aminobenzoate + H+ + Pyruvate  (cytosol)

3. dihydropteroate synthase, EC 2.5.1.15
   2-Amino-4-hydroxy-6-hydroxymethyl-7,8-dihydropteridine + 4-Aminobenzoate -> Dihydropteroate + H2O  (cytosol)
   Genes: WM9_RS06595

4. dihydrofolate synthase, EC 6.3.2.12
   ATP + Dihydropteroate + L-glutamate -> ADP + 7,8-Dihydrofolate + H+ + phosphate  (cytosol)
   Genes: 1169284.3.2582_11_19.peg

5. dihydrofolate reductase, EC 1.5.1.3
   7,8-Dihydrofolate + NADP+ <-> Folate + NADPH  (cytosol)
   Genes: WM9_RS13640

6. Dihydrofolate Reductase, EC 1.5.1.3
   7,8-Dihydrofolate + H+ + NADPH <-> NADP+ + 5,6,7,8-Tetrahydrofolate  (cytosol)
   Genes: 1169284.3.1535_12.peg or 1169284.3.297_12.peg

7. TetrahydrofolateL-glutamate gamma-ligase (ADP-forming), EC 6.3.2.17
   ATP + L-glutamate + 5,6,7,8-Tetrahydrofolate -> ADP + H+ + phosphate + Tetrahydrofolyl-[Glu](2)  (cytosol)
   Genes: 1169284.3.2582_11_19.peg

8. Formate-Tetrahydrofolate Ligase, EC 6.3.2.17
   ATP + Formate + 5,6,7,8-Tetrahydrofolate -> 10-Formyltetrahydrofolate + ADP + phosphate  (cytosol)
   Genes: WM9_RS14335

9. Folylpolyglutamate Synthetase (10Fthf), EC 6.3.2.17
   10-Formyltetrahydrofolate + ATP + 4 L-glutamate -> 10-formyltetrahydrofolate-[Glu](5) + ADP + 3 H2O + H+ + phosphate  (cytosol)
   Genes: WM9_RS05190 and WM9_RS05190

10. Methenyltetrahydrofolate Cyclohydrolase, EC 3.5.4.9
   H2O + 5,10-Methenyltetrahydrofolate <-> 10-Formyltetrahydrofolate + H+  (cytosol)
   Genes: WM9_RS14335 or (WM9_RS11000 and WM9_RS11000)

11. dihydropteroate synthase, EC 2.5.1.15
   2-Amino-4-hydroxy-6-hydroxymethyl-7,8-dihydropteridine diphosphate + 4-Aminobenzoate -> Dihydropteroate + Diphosphate  (cytosol)
   Genes: 1169284.3.2862.peg

12. alkaline phosphatase (Dihydroneopterin), EC 3.1.3.1
   7,8-dihydroneopterin 3-triphosphate(4-) + 3 H2O -> Dihydroneopterin + 2 H+ + 3 phosphate  (cytosol)
   Genes: WM9_RS05310

13. dihydroneopterin aldolase, EC 4.1.2.25
   Dihydroneopterin -> 2-Amino-4-hydroxy-6-hydroxymethyl-7,8-dihydropteridine + glycolaldehyde  (cytosol)
   Genes: 1169284.3.2866_7.peg

14. 2-amino-4-hydroxy-6-hydroxymethyldihydropteridine diphosphokinase, EC 2.7.6.3
   2-Amino-4-hydroxy-6-hydroxymethyl-7,8-dihydropteridine + ATP -> 2-Amino-4-hydroxy-6-hydroxymethyl-7,8-dihydropteridine diphosphate + AMP + H+  (cytosol)
   Genes: 1169284.3.2865.peg

15. Meso-diaminopimelate D-dehydrogenase, EC 1.4.1.16
   meso-2,6-Diaminoheptanedioate + H2O + NADP+ <-> H+ + L-2-Amino-6-oxopimelate + NADPH + Ammonium  (cytosol)
   Genes: 1169284.3.1461.peg

16. 5-Formethyltetrahydrofolate Cyclo-Ligase, EC 6.3.3.2
   5-formyltetrahydrofolate(2-) + ATP -> ADP + 5,10-Methenyltetrahydrofolate + phosphate  (cytosol)
   Genes: WM9_RS18495

17. Methylenetetrahydrofolate Dehydrogenase (NADP), EC 1.5.1.5
   5,10-Methylenetetrahydrofolate + NADP+ <-> 5,10-Methenyltetrahydrofolate + NADPH  (cytosol)
   Genes: WM9_RS11000 and WM9_RS11000

18. methylenetetrahydrofolate reductase NADPH2, EC 1.5.1.20
   5-Methyltetrahydrofolate + NADP+ <-> 2 H+ + 5,10-Methylenetetrahydrofolate + NADPH  (cytosol)

19. GTP 7, 8-8, 9-Dihydrolase, EC 3.5.4.16
   GTP + H2O -> Formamidopyrimidine nucleoside triphosphate  (cytosol)
   Genes: WM9_RS06605

20. Formamidopyrimidine Nucleoside Triphosphate 7, 8-8, 9-Dihydrolase, EC 3.5.4.16
   Formamidopyrimidine nucleoside triphosphate + H2O -> 2,5-Diaminopyrimidine nucleoside triphosphate + Formate + H+  (cytosol)
   Genes: WM9_RS06605

21. GTP 7, 8-8, 9-Dihydrolase, EC 3.5.4.16
   2,5-Diaminopyrimidine nucleoside triphosphate -> 2,5-Diamino-6-(5-triphosphoryl-3,4-trihydroxy-2-oxopentyl)- amino-4-oxopyrimidine  (cytosol)
   Genes: WM9_RS06605

22. 2-Amino-4-Hydroxy-6- (Erythro-1, 2, 3-Trihydroxypropyl) Dihydropteridine Triphosphate 7, 8-8, 9-Dihydrolase, EC 3.5.4.16
   7,8-dihydroneopterin 3-triphosphate(4-) + H2O -> 2,5-Diamino-6-(5-triphosphoryl-3,4-trihydroxy-2-oxopentyl)- amino-4-oxopyrimidine  (cytosol)
   Genes: WM9_RS06605

Genes: WM9_RS05310, 1169284.3.1461.peg, WM9_RS13640, 1169284.3.1535_12.peg, 1169284.3.297_12.peg, 1169284.3.2582_11_19.peg, 1169284.3.2866_7.peg, WM9_RS06595, 1169284.3.2862.peg, WM9_RS05190, WM9_RS18495, WM9_RS14335, 1169284.3.2865.peg, WM9_RS11000, WM9_RS06605

Subsystem: Folate metabolism